Model Exported from COBRA Toolbox (emilpaulitz/PCM): Pyrimidine metabolism
Organism: an organism or community that the file does not name
56 reactions and 9 genes.

1. ATP:UDP phosphotransferase, EC 2.7.4.6
   Adenosine 5-triphosphate + Uridine diphosphate + 0.00284732 prot_G01495 → Adenosine 5-diphosphate + Uridine triphosphate  (chloroplast)
   Genes: ATJea_5G62020

2. ATP:UMP phosphotransferase (reversible), EC 2.7.4.14, 2.7.4.22
   Adenosine 5-diphosphate + Uridine diphosphate + 1.17539 prot_Q9LSA9 → Adenosine 5-triphosphate + Uridine 5-phosphate  (chloroplast)
   Genes: At3g18680

3. ATP:UMP phosphotransferase, EC 2.7.4.14, 2.7.4.22
   Adenosine 5-triphosphate + Uridine 5-phosphate + 1.17539 prot_Q9LSA9 → Adenosine 5-diphosphate + Uridine diphosphate  (chloroplast)
   Genes: At3g18680

4. ATP:CMP phosphotransferase (reversible), EC 2.7.4.14, 2.7.4.25
   Adenosine 5-diphosphate + CDP + 0.448082 prot_standard → Adenosine 5-triphosphate + Cytidine 5-monophosphate  (chloroplast)
   Note: Imported from aragem model, gpr from Uniprot

5. ATP:CMP phosphotransferase, EC 2.7.4.14, 2.7.4.25
   Adenosine 5-triphosphate + Cytidine 5-monophosphate + 0.448082 prot_standard → Adenosine 5-diphosphate + CDP  (chloroplast)
   Note: Imported from aragem model, gpr from Uniprot

6. ATP:dTDP phosphotransferase (reversible), EC 2.7.4.6
   Adenosine 5-diphosphate + dTTP + 0.00342846 prot_O49203 → Adenosine 5-triphosphate + H+, proton + dTDP  (chloroplast)
   Genes: At4g11010

7. ATP:cytidine 5'-phosphotransferase, EC 2.7.1.213, 2.7.1.48
   Adenosine 5-triphosphate + Cytidine + 0.0537798 prot_Q9LK34 → Adenosine 5-diphosphate + H+, proton + Cytidine 5-monophosphate  (chloroplast)
   Genes: At3g27190
   Note: Imported from aragem model, gpr from Uniprot

8. ATP:dTDP phosphotransferase (reversible), EC 2.7.4.6
   Adenosine 5-diphosphate + dTTP + 0.00343365 prot_Q8LAH8 → Adenosine 5-triphosphate + H+, proton + dTDP  (chloroplast)
   Genes: At4g23900

9. ATP:cytidine 5'-phosphotransferase, EC 2.7.1.213, 2.7.1.48
   Adenosine 5-triphosphate + Cytidine + 0.053998 prot_Q9FKS0 → Adenosine 5-diphosphate + H+, proton + Cytidine 5-monophosphate  (chloroplast)
   Genes: At5g40870
   Note: Imported from aragem model, gpr from Uniprot

10. ATP:dTDP phosphotransferase (reversible), EC 2.7.4.6
   Adenosine 5-diphosphate + dTTP + 0.00340394 prot_O64903 → Adenosine 5-triphosphate + H+, proton + dTDP  (chloroplast)
   Genes: At5g63310

11. ATP:CDP phosphotransferase, EC 2.7.4.6
   Adenosine 5-triphosphate + CDP + 0.00284732 prot_G01495 → Adenosine 5-diphosphate + Cytidine triphosphate  (chloroplast)
   Genes: ATJea_5G62020

12. ATP:dCDP phosphotransferase (reversible), EC 2.7.4.6
   Adenosine 5-diphosphate + dCTP + 0.00342846 prot_O49203 → Adenosine 5-triphosphate + H+, proton + dCDP  (chloroplast)
   Genes: At4g11010

13. ATP:uridine 5'-phosphotransferase, EC 2.7.1.213, 2.7.1.48
   Adenosine 5-triphosphate + Uridine + 0.0537798 prot_Q9LK34 → Adenosine 5-diphosphate + H+, proton + Uridine 5-phosphate  (chloroplast)
   Genes: At3g27190
   Note: Imported from aragem model, gpr from Uniprot

14. ATP:dCDP phosphotransferase (reversible), EC 2.7.4.6
   Adenosine 5-diphosphate + dCTP + 0.00343365 prot_Q8LAH8 → Adenosine 5-triphosphate + H+, proton + dCDP  (chloroplast)
   Genes: At4g23900

15. ATP:uridine 5'-phosphotransferase, EC 2.7.1.213, 2.7.1.48
   Adenosine 5-triphosphate + Uridine + 0.053998 prot_Q9FKS0 → Adenosine 5-diphosphate + H+, proton + Uridine 5-phosphate  (chloroplast)
   Genes: At5g40870
   Note: Imported from aragem model, gpr from Uniprot

16. ATP:dCDP phosphotransferase (reversible), EC 2.7.4.6
   Adenosine 5-diphosphate + dCTP + 0.00340394 prot_O64903 → Adenosine 5-triphosphate + H+, proton + dCDP  (chloroplast)
   Genes: At5g63310

17. ATP:dTDP phosphotransferase, EC 2.7.4.6
   Adenosine 5-triphosphate + H+, proton + dTDP + 0.0486281 prot_O49203 → Adenosine 5-diphosphate + dTTP  (chloroplast)
   Genes: At4g11010

18. ATP:dUDP phosphotransferase (reversible), EC 2.7.4.6
   Adenosine 5-diphosphate + dUTP + 0.00342846 prot_O49203 → Adenosine 5-triphosphate + dUDP  (chloroplast)
   Genes: At4g11010

19. ATP:dTDP phosphotransferase, EC 2.7.4.6
   Adenosine 5-triphosphate + H+, proton + dTDP + 0.0487018 prot_Q8LAH8 → Adenosine 5-diphosphate + dTTP  (chloroplast)
   Genes: At4g23900

20. ATP:dUDP phosphotransferase (reversible), EC 2.7.4.6
   Adenosine 5-diphosphate + dUTP + 0.00343365 prot_Q8LAH8 → Adenosine 5-triphosphate + dUDP  (chloroplast)
   Genes: At4g23900

21. ATP:dTDP phosphotransferase, EC 2.7.4.6
   Adenosine 5-triphosphate + H+, proton + dTDP + 0.0482804 prot_O64903 → Adenosine 5-diphosphate + dTTP  (chloroplast)
   Genes: At5g63310

22. ATP:dUDP phosphotransferase (reversible), EC 2.7.4.6
   Adenosine 5-diphosphate + dUTP + 0.00340394 prot_O64903 → Adenosine 5-triphosphate + dUDP  (chloroplast)
   Genes: At5g63310

23. ATP:dTMP phosphotransferase, EC 2.7.4.12, 2.7.4.9
   Adenosine 5-triphosphate + H+, proton + dTMP + 0.448082 prot_standard → Adenosine 5-diphosphate + dTDP  (chloroplast)
   Note: Imported from aragem model, gpr from Uniprot

24. ATP:deoxyuridine 5'-phosphotransferase, EC 2.7.1.145, 2.7.1.21
   Adenosine 5-triphosphate + H+, proton + Deoxyuridine + 0.448082 prot_standard → Adenosine 5-diphosphate + dUMP  (chloroplast)
   Note: Imported from aragem model, gpr from Uniprot

25. 5,10-methylenetetrahydrofolate,NADPH:dUMP C-methyltransferase, EC 2.1.1.148
   NADPH + H+, proton + 5,10-Methylenetetrahydrofolate + dUMP + 0.448082 prot_standard → NADP+ + 5,6,7,8-Tetrahydrofolate + dTMP  (chloroplast)
   Note: Evidence and GPR from Uniprot or BRENDA

26. ATP:dCDP phosphotransferase, EC 2.7.4.6
   Adenosine 5-triphosphate + H+, proton + dCDP + 0.0674371 prot_O49203 → Adenosine 5-diphosphate + dCTP  (chloroplast)
   Genes: At4g11010

27. dCTP aminohydrolase, EC 3.5.4.13
   H2O, water + dCTP + 0.448082 prot_standard → 3 H+, proton + dUTP + Ammonia  (chloroplast)
   Note: Evidence and GPR from Uniprot or BRENDA

28. 3-ureidopropanoate amidohydrolase, EC 3.5.1.6
   H2O, water + H+, proton + 3-Ureidopropionate + 0.448082 prot_standard → beta-Alanine + CO2, carbon dioxide + Ammonia  (chloroplast)
   Note: Evidence and GPR from Uniprot or BRENDA

29. 5,6-Dihydrouracil:NADP+ oxidoreductase (reversible), EC 1.3.1.2
   NADPH + H+, proton + Uracil + 8.13316 prot_Q9LVI9 → NADP+ + 5,6-Dihydrouracil  (chloroplast)
   Genes: At3g17810

30. 5,6-Dihydrouracil:NADP+ oxidoreductase, EC 1.3.1.2
   NADP+ + 5,6-Dihydrouracil + 32.5326 prot_Q9LVI9 → NADPH + H+, proton + Uracil  (chloroplast)
   Genes: At3g17810

31. uracil hydro-lyase (adding D-ribose 5-phosphate;pseudouridine-5'-phosphate-forming), EC 4.2.1.70
   2 H+, proton + D-Ribose 5-phosphate + Uracil + 0.448082 prot_standard → H2O, water + Pseudouridine 5'-phosphate  (chloroplast)
   Note: Evidence and GPR from Uniprot or BRENDA

32. cytidine-5'-monophosphate phosphohydrolase, EC 3.1.3.5, 3.1.3.91
   H2O, water + Cytidine 5-monophosphate + 0.448082 prot_standard → Orthophosphate + Cytidine  (chloroplast)
   Note: Evidence and GPR from Uniprot or BRENDA

33. GTP:cytidine 5'-phosphotransferase, EC 2.7.1.48
   Cytidine + Guanosine triphosphate + 4.70573 prot_Q9LK34 → H+, proton + Cytidine 5-monophosphate + Guanosine diphosphate  (chloroplast)
   Genes: At3g27190
   Note: Imported from aragem model, gpr from Uniprot

34. dCMP aminohydrolase, EC 3.5.4.12
   H2O, water + H+, proton + dCMP + 0.448082 prot_standard → dUMP + Ammonia  (chloroplast)
   Note: Evidence and GPR from Uniprot or BRENDA

35. cytidine aminohydrolase, EC 3.5.4.5
   H2O, water + H+, proton + Cytidine + 0.448082 prot_standard → Uridine + Ammonia  (chloroplast)
   Note: Evidence and GPR from Uniprot or BRENDA

36. GTP:uridine 5'-phosphotransferase, EC 2.7.1.48
   Uridine + Guanosine triphosphate + 4.70573 prot_Q9LK34 → H+, proton + Uridine 5-phosphate + Guanosine diphosphate  (chloroplast)
   Genes: At3g27190
   Note: Imported from aragem model, gpr from Uniprot

37. 2'-deoxycytidine diphosphate:oxidized-thioredoxin 2'-oxidoreductase, EC 1.17.4.1
   3 H+, proton + CDP + Thioredoxin + 0.448082 prot_standard → H2O, water + Thioredoxin disulfide + dCDP  (chloroplast)
   Note: Evidence and GPR from Uniprot or BRENDA

38. uridine 5'-monophosphate phosphohydrolase, EC 3.1.3.5
   H2O, water + Uridine 5-phosphate + 0.448082 prot_standard → Orthophosphate + Uridine  (chloroplast)
   Note: Evidence and GPR from Uniprot or BRENDA

39. GTP:uridine 5'-phosphotransferase, EC 2.7.1.48
   Uridine + Guanosine triphosphate + 4.72483 prot_Q9FKS0 → H+, proton + Uridine 5-phosphate + Guanosine diphosphate  (chloroplast)
   Genes: At5g40870
   Note: Imported from aragem model, gpr from Uniprot

40. dUTP nucleotidohydrolase, EC 3.6.1.23
   H2O, water + H+, proton + dUTP + 0.448082 prot_standard → Diphosphate, Pyrophosphate + dUMP  (chloroplast)
   Note: Evidence and GPR from Uniprot or BRENDA

41. UMP:diphosphate phospho-alpha-D-ribosyltransferase, EC 2.4.2.9
   Diphosphate, Pyrophosphate + Uridine 5-phosphate + 1.46607 prot_Q9M336 → 5-Phosphoribosyl 1-pyrophosphate + Uracil  (chloroplast)
   Genes: At3g53900

42. UMP:diphosphate phospho-alpha-D-ribosyltransferase (reversible), EC 2.4.2.9
   5-Phosphoribosyl 1-pyrophosphate + Uracil + 1.46607 prot_Q9M336 → Diphosphate, Pyrophosphate + Uridine 5-phosphate  (chloroplast)
   Genes: At3g53900

43. ATP:dCDP phosphotransferase, EC 2.7.4.6
   Adenosine 5-triphosphate + H+, proton + dCDP + 0.0675393 prot_Q8LAH8 → Adenosine 5-diphosphate + dCTP  (chloroplast)
   Genes: At4g23900

44. ATP:dCDP phosphotransferase, EC 2.7.4.6
   Adenosine 5-triphosphate + H+, proton + dCDP + 0.0669549 prot_O64903 → Adenosine 5-diphosphate + dCTP  (chloroplast)
   Genes: At5g63310

45. deoxycytidine aminohydrolase, EC 3.5.4.5
   H2O, water + H+, proton + Deoxycytidine + 0.448082 prot_standard → Deoxyuridine + Ammonia  (chloroplast)
   Note: Evidence and GPR from Uniprot or BRENDA

46. ATP:pseudouridine 5'-phosphotransferase, EC 2.7.1.83
   Adenosine 5-triphosphate + H+, proton + Pseudouridine + 0.448082 prot_standard → Adenosine 5-diphosphate + Pseudouridine 5'-phosphate  (chloroplast)
   Note: Evidence and GPR from Uniprot or BRENDA

47. uracil hydro-lyase (adding D-ribose 5-phosphate;pseudouridine-5'-phosphate-forming) (reversible), EC 4.2.1.70
   H2O, water + Pseudouridine 5'-phosphate + 0.448082 prot_standard → 2 H+, proton + D-Ribose 5-phosphate + Uracil  (chloroplast)
   Note: Evidence and GPR from Uniprot or BRENDA

48. UTP:formate 2'-oxidoreductase, EC 1.1.98.6
   Formate + Uridine triphosphate + H+, proton + 0.448082 prot_standard → H2O, water + dUTP + CO2, carbon dioxide  (chloroplast)
   Note: Evidence and GPR from Uniprot or BRENDA

49. 5,6-dihydrouracil amidohydrolase, EC 3.5.2.2
   H2O, water + 5,6-Dihydrouracil + 0.448082 prot_standard → 3-Ureidopropionate  (chloroplast)
   Note: Evidence and GPR from Uniprot or BRENDA

50. 5,6-dihydrouracil amidohydrolase (reversible), EC 3.5.2.2
   3-Ureidopropionate + 0.448082 prot_standard → H2O, water + 5,6-Dihydrouracil  (chloroplast)
   Note: Evidence and GPR from Uniprot or BRENDA

51. dUTP nucleotidohydrolase, EC 3.6.1.39
   H2O, water + dUTP + 0.448082 prot_standard → Orthophosphate + H+, proton + dUDP  (chloroplast)
   Note: Evidence and GPR from Uniprot or BRENDA

52. ATP:dUDP phosphotransferase, EC 2.7.4.6
   Adenosine 5-triphosphate + dUDP + 0.00342846 prot_O49203 → Adenosine 5-diphosphate + dUTP  (chloroplast)
   Genes: At4g11010

53. ATP:dUDP phosphotransferase, EC 2.7.4.6
   Adenosine 5-triphosphate + dUDP + 0.00343365 prot_Q8LAH8 → Adenosine 5-diphosphate + dUTP  (chloroplast)
   Genes: At4g23900

54. ATP:dUDP phosphotransferase, EC 2.7.4.6
   Adenosine 5-triphosphate + dUDP + 0.00340394 prot_O64903 → Adenosine 5-diphosphate + dUTP  (chloroplast)
   Genes: At5g63310

55. GTP:cytidine 5'-phosphotransferase, EC 2.7.1.48
   Cytidine + Guanosine triphosphate + 4.72483 prot_Q9FKS0 → H+, proton + Cytidine 5-monophosphate + Guanosine diphosphate  (chloroplast)
   Genes: At5g40870
   Note: Imported from aragem model, gpr from Uniprot

56. 2'-deoxyuridine 5'-diphosphate:oxidized-thioredoxin 2'-oxidoreductase, EC 1.17.4.1
   Uridine diphosphate + Thioredoxin + 0.448082 prot_standard → H2O, water + Thioredoxin disulfide + dUDP  (chloroplast)
   Note: Evidence and GPR from Uniprot or BRENDA